One subsystem of Lactobacillus mucosae LM1 (Tjmoutinho/Lactobacillus), a genome-scale metabolic model of Limosilactobacillus mucosae LM1: 11 reactions and 7 genes.
The model file names no subsystems; reactions are grouped by the subsystem or pathway that their identifiers have in BiGG, VMH, KEGG or MetaCyc, so a group may be only a fragment of its pathway.

reaction | equation | compartment | EC | gene rule | PMID
ATP:pantothenate 4'-phosphotransferase | ATP + PAN <-> ADP + H+ + 4-phosphopantothenate | cytosol | 2.7.1.33 | 1130798_._3_._peg_._1402 or 1130798_._3_._peg_._1402 | -
(R)-4'-Phosphopantothenate:L-cysteine ligase | CTP + L-Cysteine + 4-phosphopantothenate -> PPi + CMP + 2 H+ + (R)-4'-Phosphopantothenoyl-L-cysteine | cytosol | 6.3.2.5 | 1130798_._3_._peg_._487 | -
ATP:pantothenate 4'-phosphotransferase | ATP + N-Pantothenoylcysteine <-> ADP + H+ + (R)-4'-Phosphopantothenoyl-L-cysteine | cytosol | 2.7.1.33 | 1130798_._3_._peg_._1402 | -
N-[(R)-4'-Phosphopantothenoyl]-L-cysteine carboxy-lyase | H+ + (R)-4'-Phosphopantothenoyl-L-cysteine -> CO2 + Phosphopantetheine | cytosol | 4.1.1.36 | 1130798_._3_._peg_._487 and 1130798_._3_._peg_._487 | -
ATP:pantetheine-4'-phosphate adenylyltransferase | ATP + Phosphopantetheine <-> PPi + Dephospho-CoA | cytosol | 2.7.7.3 | 1130798_._3_._peg_._615 | -
ATP:dephospho-CoA 3'-phosphotransferase | ATP + Dephospho-CoA -> ADP + CoA + H+ | cytosol | 2.7.1.24 | 1130798_._3_._peg_._938 | -
ATP:pantothenate 4'-phosphotransferase | ATP + Pantetheine <-> ADP + H+ + Phosphopantetheine | cytosol | 2.7.1.33, 2.7.1.34 | 1130798_._3_._peg_._1402 | -
(R)-4'-Phosphopantothenate:L-cysteine ligase | ATP + L-Cysteine + 4-phosphopantothenate -> PPi + AMP + 2 H+ + (R)-4'-Phosphopantothenoyl-L-cysteine | cytosol | 6.3.2.5, 6.3.2.51 | 1130798_._3_._peg_._487 | -
(R)-Pantoate:NADP+ 2-oxidoreductase | NADP + Pantoate <-> NADPH + H+ + 2-Dehydropantoate | cytosol | 1.1.1.169 | (1130798_._3_._peg_._1303 or 1130798_._3_._peg_._441) or (1130798_._3_._peg_._1303 or 1130798_._3_._peg_._441) | -
5,10-Methylenetetrahydrofolate:3-methyl-2-oxobutanoate hydroxymethyltransferase | H2O + 3-Methyl-2-oxobutanoate + 5-10-Methylenetetrahydrofolate <-> Tetrahydrofolate + 2-Dehydropantoate | cytosol | 2.1.2.11 | 1130798_._3_._peg_._242 | -
CoA:apo-[acyl-carrier-protein] pantetheinephosphotransferase | CoA + apo-ACP -> Adenosine 3-5-bisphosphate + ACP | cytosol | 2.7.8.-, 2.7.8.7 | - | -

Subsystem: Pantothenate and CoA biosynthesis